Butanoate metabolism - Listeria monocytogenes 08-5923 (serotype 1/2a)
KEGG pathway lmy00650
Organism: Listeria monocytogenes 08-5923 (serotype 1/2a) (Prokaryotes > Bacteria > Bacilli > Listeria)
Genes are placed on KEGG's reference pathway by orthology. The organism may not use every step.
Class: Metabolism > Carbohydrate metabolism

GABA (gamma-Aminobutyrate) shunt (module M00027, partly present)
1) L-Glutamate => 4-Aminobutanoate. L-Glutamate <=> 4-Aminobutanoate + CO2 (R00261, EC 4.1.1.15). Catalysed by glutamate decarboxylase: LM5923_2578, LM5923_0479, LM5923_2512.
2) 4-Aminobutanoate <=> Succinate semialdehyde. Reaction R01648 or R10178. No gene is listed for this step.
3) Succinate semialdehyde => Succinate. Succinate semialdehyde + NAD+ + H2O <=> Succinate + NADH + H+ (R00713, EC 1.2.1.16). Catalysed by succinate-semialdehyde dehydrogenase / glutarate-semialdehyde dehydrogenase: LM5923_0948. Alternatively: Succinate semialdehyde + NADP+ + H2O <=> Succinate + NADPH + H+ (R00714, EC 1.2.1.16, 1.2.1.79). Catalysed by succinate-semialdehyde dehydrogenase / glutarate-semialdehyde dehydrogenase: LM5923_0948.

Further reactions
  Acetyl-CoA <=> Acetoacetyl-CoA. 2 Acetyl-CoA <=> CoA + Acetoacetyl-CoA (R00238, EC 2.3.1.9). Catalysed by acetyl-CoA C-acetyltransferase: LM5923_1507.
  Acetoacetyl-CoA + Acetyl-CoA => (S)-3-Hydroxy-3-methylglutaryl-CoA. (S)-3-Hydroxy-3-methylglutaryl-CoA + CoA <=> Acetyl-CoA + H2O + Acetoacetyl-CoA (R01978, EC 2.3.3.10). Catalysed by hydroxymethylglutaryl-CoA synthase: LM5923_1508.
  Pyruvate => Acetyl-CoA. Acetyl-CoA + Formate <=> CoA + Pyruvate (R00212, EC 2.3.1.54). Catalysed by formate C-acetyltransferase: pflA (LM5923_2069), pflB (LM5923_1499).
  Pyruvate => (S)-2-Acetolactate. (S)-2-Acetolactate + CO2 <=> 2 Pyruvate (R00226, EC 2.2.1.6). Catalysed by acetolactate synthase I/II/III large subunit: ilvB (LM5923_2136), alsS (LM5923_2159); acetolactate synthase I/III small subunit: ilvN (LM5923_2137).
  (S)-2-Acetolactate => (R)-Acetoin. (S)-2-Acetolactate <=> (R)-Acetoin + CO2 (R02948, EC 4.1.1.5). Catalysed by acetolactate decarboxylase: LM5923_2145.
  Pyruvate => Acetyl-CoA. 2 Reduced ferredoxin + Acetyl-CoA + CO2 + 2 H+ <=> 2 Oxidized ferredoxin + Pyruvate + CoA (R01196, EC 1.2.7.1). Catalysed by pyruvate-ferredoxin/flavodoxin oxidoreductase: nifJ (LM5923_0863).
  Butanal => Butanoyl-CoA. Butanal + CoA + NAD+ <=> Butanoyl-CoA + NADH + H+ (R01172, EC 1.2.1.10). Catalysed by acetaldehyde dehydrogenase (acetylating): LM5923_1205; acetaldehyde dehydrogenase / alcohol dehydrogenase: LM5923_1733.
  Butanoyl-CoA <=> Butanoylphosphate. Butanoyl-CoA + Orthophosphate <=> CoA + Butanoylphosphate (R01174, EC 2.3.1.19). Catalysed by phosphate butyryltransferase: LM5923_1461.
  Butanoic acid <=> Butanoylphosphate. ATP + Butanoic acid <=> ADP + Butanoylphosphate (R01688, EC 2.7.2.7). Catalysed by butyrate kinase: buk (LM5923_1462).
